Pseudomonas_aeruginosa_KBase_DEMETER (hzauzqy/Exogenous-Nutrients): Vitamin B2 metabolism
Organism: Pseudomonas aeruginosa
11 reactions and 11 genes.

reaction | equation | compartment | EC | gene rule | PMID
3,4-Dihydroxy-2-butanone-4-phosphate synthase | D-ribulose 5-phosphate(2-) => 3,4-dihydroxy-2-butanone 4-phosphate + Formate + H+ | cytosol | 4.1.99.12 | Pseudomonas_paraeruginosa_ATCC_9027.fna_assembly.RAST.CDS.1475 | -
riboflavin synthase | 4-(1-D-Ribitylamino)-5-aminouracil + 3,4-dihydroxy-2-butanone 4-phosphate => 6,7-Dimethyl-8-(1-D-ribityl)lumazine + 2 H2O + phosphate | cytosol | 2.5.1.78, 2.5.1.9 | Pseudomonas_paraeruginosa_ATCC_9027.fna_assembly.RAST.CDS.1476 | -
riboflavin synthase | 2 6,7-Dimethyl-8-(1-D-ribityl)lumazine => 4-(1-D-Ribitylamino)-5-aminouracil + Riboflavin | cytosol | 2.5.1.9 | Pseudomonas_paraeruginosa_ATCC_9027.fna_assembly.RAST.CDS.1474 | -
Riboflavin Kinase | ATP + Riboflavin => ADP + FMN + H+ | cytosol | 2.7.1.26 | Pseudomonas_paraeruginosa_ATCC_9027.fna_assembly.RAST.CDS.2671 | -
FMN Adenylyltransferase | ATP + FMN + H+ => FAD + Diphosphate | cytosol | 2.7.7.2 | Pseudomonas_paraeruginosa_ATCC_9027.fna_assembly.RAST.CDS.2671 | -
Ferroxidase | 4 Fe2+ + 4 H+ + O2 => 4 Fe3+ + 2 H2O | cytosol | 1.16.3.1 | Pseudomonas_paraeruginosa_ATCC_9027.fna_assembly.RAST.CDS.3074 or Pseudomonas_paraeruginosa_ATCC_9027.fna_assembly.RAST.CDS.5530 | -
GTP cyclohydrolase II | GTP + 3 H2O => 2,5-Diamino-6-hydroxy-4-(5-phosphoribosylamino)-pyrimidine + Formate + 2 H+ + Diphosphate | cytosol | - | Pseudomonas_paraeruginosa_ATCC_9027.fna_assembly.RAST.CDS.1482 or Pseudomonas_paraeruginosa_ATCC_9027.fna_assembly.RAST.CDS.1475 | -
diaminohydroxyphosphoribosylaminopyrimidine deaminase | 2,5-Diamino-6-hydroxy-4-(5-phosphoribosylamino)-pyrimidine + H2O + H+ => 5-Amino-6-(5-phosphoribosylamino)uracil + Ammonium | cytosol | - | Pseudomonas_paraeruginosa_ATCC_9027.fna_assembly.RAST.CDS.1473 | -
5-amino-6-(5-phosphoribosylamino)uracil reductase | 5-Amino-6-(5-phosphoribosylamino)uracil + H+ + NADPH => 5-Amino-6-(5-phosphoribitylamino)uracil + NADP+ | cytosol | 1.1.1.193 | Pseudomonas_paraeruginosa_ATCC_9027.fna_assembly.RAST.CDS.1473 | -
GTP diphosphokinase | ATP + GTP => AMP + Guanosine 3-diphosphate 5-triphosphate + H+ | cytosol | 2.7.6.5 | Pseudomonas_paraeruginosa_ATCC_9027.fna_assembly.RAST.CDS.4943 or Pseudomonas_paraeruginosa_ATCC_9027.fna_assembly.RAST.CDS.763 | -
5-Nucleotidase (dTMP) | H2O + NMN => phosphate + N-Ribosylnicotinamide | cytosol | 3.1.3.35, 3.1.3.5, 3.1.3.89 | Pseudomonas_paraeruginosa_ATCC_9027.fna_assembly.RAST.CDS.4481 | -